A KEGG organism pathway
Organism: Methylobacterium aquaticum (Prokaryotes > Bacteria > Alphaproteobacteria > Methylobacterium)
Projected from a reference pathway through KEGG orthologs, so not all of it need apply to this organism.

Reaction sequence 1
(1) Nitrate => Nitrite. Nitrite + Acceptor + H2O <=> Nitrate + Reduced acceptor (R00798, EC 1.7.99.-). Catalysed by assimilatory nitrate reductase catalytic subunit: bisC (Maq22A_c03280).
(2) Nitrite => Ammonia. Ammonia + 2 H2O + 6 Oxidized ferredoxin <=> Nitrite + 6 Reduced ferredoxin + 6 H+ (R00790, EC 1.7.7.1). Catalysed by ferredoxin-nitrite reductase: cysI (Maq22A_c03270). Alternatively: Ammonia + 3 NAD+ + 2 H2O <=> Nitrite + 3 NADH + 3 H+ (R00787, EC 1.7.1.4). Catalysed by nitrite reductase [NAD(P)H] large subunit: nirB (Maq22A_c03265). Alternatively: Ammonia + 3 NADP+ + 2 H2O <=> Nitrite + 3 NADPH + 3 H+ (R00789, EC 1.7.1.4). Catalysed by nitrite reductase [NAD(P)H] large subunit: nirB.

This pathway is Nitrogen cycle - Methylobacterium aquaticum.
KEGG pathway maqu01310
Class: Pathway map

Modules complete in this genome
- Assimilatory nitrate reduction, nitrate => ammonia (M00531)
